Phosphotransferase system (PTS) - Neisseria meningitidis 8013 (serogroup C)
KEGG pathway nmt02060
Organism: Neisseria meningitidis 8013 (serogroup C) (Prokaryotes > Bacteria > Betaproteobacteria > Neisseria)
Projected from a reference pathway through KEGG orthologs, so not all of it need apply to this organism.
Class: Environmental Information Processing > Membrane transport

The phosphoenolpyruvate (PEP)-dependent phosphotransferase system (PTS) is a major mechanism used by bacteria for uptake of carbohydrates, particularly hexoses, hexitols, and disaccharides, where the source of energy is from PEP. The PTS consists of two general components, enzyme I (EI) and histidine phosphocarrier protein (HPr), and of membrane-bound sugar specific permeases (enzymes II). Each enzyme II (EII) complex consists of one or two hydrophobic integral membrane domains (domains C and D) and two hydrophilic domains (domains A and B). EII complexes may exist as distinct proteins or as a single multidomain protein. The PTS catalyzes the uptake of carbohydrates and their conversion into their respective phosphoesters during transport. There are four successive phosphoryl transfers in the PTS. Initial autophosphorylation of EI, using PEP as a substrate, is followed by transfer of the phosphoryl group from EI to HPr. EIIA catalyzes the self-phosphoryl transfer from HPr after which the phosphoryl group is transferred to histidine or cysteine residues of EIIB. The sugar is transported through the membrane-bound EIIC and is phosphorylated by the appropriate sugar-specific EIIB.

Interactions and regulation (reference wiring, genes placed by orthology)
ptsI activates ptsH by phosphorylation.
ptsH activates ptsIIA by phosphorylation.
ptsIIA is linked to D-Mannose 6-phosphate (relation type not given).
D-Mannose is linked to ptsIIA (relation type not given).
Nitrogen is linked to NMV_1663 [ptsN] (relation type not given).

Genes
ptsI (NMV_2247): phosphoenolpyruvate-protein phosphotransferase (phosphotransferase system, enzyme I; protein I) [K08483; EC 2.7.3.9]
ptsH (NMV_2248): phosphocarrier protein HPr (phosphotransferase system, histidine-containing protein) [K02784]
ptsIIA (NMV_2249): phosphotransferase system, enzyme IIA (protein IIA) [K02793; EC 2.7.1.191]
NMV_1663: putative phosphotransferase enzyme IIA component (PTS system EIIA component) [K02806; EC 2.7.1.-]
